Pathway: Metabolic pathways - Erythrobacter sp. KY5 (part 3 of 7)
KEGG pathway erk01100
Organism: Erythrobacter sp. KY5 (Prokaryotes > Bacteria > Alphaproteobacteria > Erythrobacter)
Projected from a reference pathway through KEGG orthologs, so not all of it need apply to this organism.
Only part of this genome's gene assignments is listed here.

## Phosphatidylethanolamine (PE) biosynthesis, PA => PS => PE (module M00093, complete in this genome)
(3) Phosphatidylserine <=> Phosphatidylethanolamine. Phosphatidylserine <=> Phosphatidylethanolamine + CO2 (R02055, EC 4.1.1.65). Catalysed by phosphatidylserine decarboxylase: CD351_07830.

## Arginine biosynthesis, ornithine => arginine (module M00844, complete in this genome)
(1) Carbamoyl phosphate + L-Ornithine <=> L-Citrulline. Carbamoyl phosphate + L-Ornithine <=> Orthophosphate + L-Citrulline (R01398, EC 2.1.3.3). Catalysed by ornithine carbamoyltransferase: argF (CD351_01255).
(2) L-Citrulline + L-Aspartate <=> N-(L-Arginino)succinate. ATP + L-Citrulline + L-Aspartate <=> AMP + Diphosphate + N-(L-Arginino)succinate (R01954, EC 6.3.4.5). Catalysed by argininosuccinate synthase: CD351_11730.
(3) N-(L-Arginino)succinate <=> L-Arginine + Fumarate. N-(L-Arginino)succinate <=> Fumarate + L-Arginine (R01086, EC 4.3.2.1). Catalysed by argininosuccinate lyase: argH (CD351_06505).

## GDP-Man biosynthesis, Fru-6P => GDP-Man (module M01000, complete in this genome)
(1) D-Fructose 6-phosphate <=> D-Mannose 6-phosphate. D-Mannose 6-phosphate <=> D-Fructose 6-phosphate (R00772, EC 5.3.1.8). Catalysed by mannose-6-phosphate isomerase: CD351_04510.
(2) D-Mannose 6-phosphate <=> D-Mannose 1-phosphate (R01818, EC 5.4.2.8). Catalysed by phosphomannomutase: CD351_01440.
(3) D-Mannose 1-phosphate <=> GDP-mannose. GTP + D-Mannose 1-phosphate <=> Diphosphate + GDP-mannose (R00885, EC 2.7.7.13). Catalysed by mannose-1-phosphate guanylyltransferase: CD351_04515.

## Cysteine biosynthesis, serine => cysteine (module M00021, complete in this genome)
(1) L-Serine <=> O-Acetyl-L-serine. L-Serine + Acetyl-CoA <=> O-Acetyl-L-serine + CoA (R00586, EC 2.3.1.30). Catalysed by serine O-acetyltransferase: CD351_12710.
(2) O-Acetyl-L-serine + Hydrogen sulfide <=> L-Cysteine. O-Acetyl-L-serine + Hydrogen sulfide <=> L-Cysteine + Acetate (R00897, EC 2.5.1.47). Catalysed by cysteine synthase: CD351_06065, cysK (CD351_09860).

## Glutathione biosynthesis, glutamate => glutathione (module M00118, complete in this genome)
(1) L-Glutamate <=> gamma-L-Glutamyl-L-cysteine. ATP + L-Glutamate + L-Cysteine <=> ADP + Orthophosphate + gamma-L-Glutamyl-L-cysteine (R00894, EC 6.3.2.2). Catalysed by glutamate---cysteine ligase: CD351_07365.
(2) gamma-L-Glutamyl-L-cysteine <=> Glutathione. ATP + gamma-L-Glutamyl-L-cysteine + Glycine <=> ADP + Orthophosphate + Glutathione (R00497, EC 6.3.2.3). Catalysed by glutathione synthase: CD351_09950.

## CAM (Crassulacean acid metabolism), light (module M00169, complete in this genome)
(1) (S)-Malate <=> Pyruvate + CO2. (S)-Malate + NADP+ <=> Pyruvate + CO2 + NADPH + H+ (R00216, EC 1.1.1.40). Catalysed by malate dehydrogenase (oxaloacetate-decarboxylating)(NADP+): CD351_01075.
(2) Pyruvate <=> Phosphoenolpyruvate. ATP + Pyruvate + Orthophosphate <=> AMP + Phosphoenolpyruvate + Diphosphate (R00206, EC 2.7.9.1). Catalysed by pyruvate, orthophosphate dikinase: CD351_09825.

## Proline degradation, proline => glutamate (module M00970, complete in this genome)
(1) L-Proline <=> (S)-1-Pyrroline-5-carboxylate. L-Proline + Quinone <=> (S)-1-Pyrroline-5-carboxylate + Hydroquinone (R01253, EC 1.5.5.2). Catalysed by RHH-type transcriptional regulator, proline utilization regulon repressor / proline dehydrogenase / delta 1-pyrroline-5-carboxylate dehydrogenase: CD351_03660.
(2) (S)-1-Pyrroline-5-carboxylate <=> L-Glutamate 5-semialdehyde. L-Glutamate 5-semialdehyde <=> (S)-1-Pyrroline-5-carboxylate + H2O (R03314). Non-enzymatic.
(3) L-Glutamate 5-semialdehyde <=> L-Glutamate. L-Glutamate 5-semialdehyde + NADP+ + H2O <=> L-Glutamate + NADPH + H+ (R13148, EC 1.2.1.88). Catalysed by RHH-type transcriptional regulator, proline utilization regulon repressor / proline dehydrogenase / delta 1-pyrroline-5-carboxylate dehydrogenase: CD351_03660.

## UDP-GlcA/GalA biosynthesis, UDP-Glc => UDP-GlcA => UDP-GalA (module M00999, complete in this genome)
(1) UDP-glucose <=> UDP-glucuronate. UDP-glucose + H2O + 2 NAD+ <=> UDP-glucuronate + 2 NADH + 2 H+ (R00286, EC 1.1.1.22). Catalysed by UDPglucose 6-dehydrogenase: CD351_05545.
(2) UDP-glucuronate <=> UDP-D-galacturonate (R01385, EC 5.1.3.6). Catalysed by UDP-glucuronate 4-epimerase: CD351_01815.

## UDP-ManNAcA biosynthesis, UDP-GlcNAc => UDP-ManNAcA (module M01014, complete in this genome)
(1) UDP-N-acetyl-alpha-D-glucosamine <=> UDP-N-acetyl-D-mannosamine (R00420, EC 5.1.3.14). Catalysed by UDP-N-acetylglucosamine 2-epimerase (non-hydrolysing): CD351_00480.
(2) UDP-N-acetyl-D-mannosamine <=> UDP-N-acetyl-D-mannosaminouronate. UDP-N-acetyl-D-mannosamine + 2 NAD+ + H2O <=> UDP-N-acetyl-D-mannosaminouronate + 2 NADH + 2 H+ (R03317, EC 1.1.1.336). Catalysed by UDP-N-acetyl-D-mannosaminuronic acid dehydrogenase: CD351_00475.

## 3-Hydroxypropionate bi-cycle (module M00376, partly present)
(1) Acetyl-CoA <=> Malonyl-CoA. Reaction R00742 (accC, CD351_08820, CD351_11505, accB), as in step 1 of module M00082.
(2) Malonyl-CoA <=> 3-Oxopropanoate. 3-Oxopropanoate + CoA + NADP+ <=> Malonyl-CoA + NADPH + H+ (R00740, EC 1.2.1.75). Catalysed by malonyl-CoA reductase / 3-hydroxypropionate dehydrogenase (NADP+): CD351_07810.
(3) 3-Oxopropanoate <=> 3-Hydroxypropanoate. 3-Hydroxypropanoate + NADP+ <=> 3-Oxopropanoate + NADPH + H+ (R09289, EC 1.1.1.298, 1.1.1.-). Catalysed by 3-hydroxypropanoate dehydrogenase: CD351_12310; malonyl-CoA reductase / 3-hydroxypropionate dehydrogenase (NADP+): CD351_07810.
(4) 3-Hydroxypropanoate <=> 3-Hydroxypropionyl-CoA. 3-Hydroxypropionyl-CoA + Diphosphate + AMP <=> 3-Hydroxypropanoate + CoA + ATP (R09286, EC 6.2.1.36). Catalysed by acrylyl-CoA reductase (NADPH) / 3-hydroxypropionyl-CoA dehydratase / 3-hydroxypropionyl-CoA synthetase: CD351_07815.
(5) 3-Hydroxypropionyl-CoA <=> Propenoyl-CoA. 3-Hydroxypropionyl-CoA <=> Propenoyl-CoA + H2O (R03045, EC 4.2.1.116, 4.2.1.17). Catalysed by enoyl-CoA hydratase: CD351_15020; acrylyl-CoA reductase (NADPH) / 3-hydroxypropionyl-CoA dehydratase / 3-hydroxypropionyl-CoA synthetase: CD351_07815.
(6) Propenoyl-CoA <=> Propanoyl-CoA. Propanoyl-CoA + NADP+ <=> Propenoyl-CoA + NADPH + H+ (R00919, EC 1.3.1.84). Catalysed by acrylyl-CoA reductase (NADPH) / 3-hydroxypropionyl-CoA dehydratase / 3-hydroxypropionyl-CoA synthetase: CD351_07815.
(7) Propanoyl-CoA <=> (S)-Methylmalonyl-CoA. Reaction R01859 (CD351_08780, CD351_08740), as in step 1 of module M00741.
(8) (S)-Methylmalonyl-CoA <=> (R)-Methylmalonyl-CoA. Reaction R02765 (mce), as in step 2 of module M00741.
(9) (R)-Methylmalonyl-CoA <=> Succinyl-CoA. Reaction R00833 (CD351_08760), as in step 3 of module M00741.
(10) Succinyl-CoA <=> Succinate. Reaction R00406.
(11) Succinate <=> Fumarate. Reaction R02164 (CD351_11025, CD351_10675, sdhC, sdhD), as in step 8 of module M00009.
(12) Fumarate <=> (S)-Malate. Reaction R01082 (fumC), as in step 9 of module M00009.
(13) (S)-Malate <=> L-Malyl-CoA. Reaction R00406.
(14) L-Malyl-CoA <=> Acetyl-CoA + Glyoxylate. Reaction R00473.
(15) From the product of step 6: Propanoyl-CoA <=> L-erythro-3-Methylmalyl-CoA. Reaction R00934.
(16) L-erythro-3-Methylmalyl-CoA <=> 2-Methylfumaryl-CoA. Reaction R05076.
(17) 2-Methylfumaryl-CoA <=> 3-Methylfumaryl-CoA (R09283, EC 5.4.1.3). Catalysed by 2-methylfumaryl-CoA isomerase: CD351_03090.
(18) 3-Methylfumaryl-CoA <=> (3S)-Citramalyl-CoA. 3-Methylfumaryl-CoA + H2O <=> (3S)-Citramalyl-CoA (R09282, EC 4.2.1.153). Catalysed by 3-methylfumaryl-CoA hydratase: CD351_03080.
(19) (3S)-Citramalyl-CoA <=> Acetyl-CoA + Pyruvate. Reaction R00237.

## Reductive pentose phosphate cycle (Calvin cycle) (module M00165, partly present)
(1) CO2 + D-Ribulose 1,5-bisphosphate <=> 3-Phospho-D-glycerate. Reaction R00024.
(2) 3-Phospho-D-glycerate <=> 3-Phospho-D-glyceroyl phosphate. Reaction R01512 (pgk), as in step 4 of module M00003.
(3) 3-Phospho-D-glyceroyl phosphate <=> D-Glyceraldehyde 3-phosphate. Reaction R01061 (gap), as in step 5 of module M00003.
(4) D-Glyceraldehyde 3-phosphate <=> Glycerone phosphate. Reaction R01015 (CD351_10385), as in step 6 of module M00003.
(5) D-Glyceraldehyde 3-phosphate + Glycerone phosphate <=> D-Fructose 1,6-bisphosphate. Reaction R01068 (CD351_09155), as in step 7 of module M00003.
(6) D-Fructose 1,6-bisphosphate <=> D-Fructose 6-phosphate. Reaction R00762 (glpX), as in step 8 of module M00003.
(7) D-Fructose 6-phosphate + D-Glyceraldehyde 3-phosphate <=> D-Erythrose 4-phosphate + D-Xylulose 5-phosphate. Reaction R01067 (tkt), as in step 1 of module M00007.
(8) D-Erythrose 4-phosphate + Glycerone phosphate <=> Sedoheptulose 1,7-bisphosphate. Sedoheptulose 1,7-bisphosphate <=> Glycerone phosphate + D-Erythrose 4-phosphate (R01829, EC 4.1.2.13). Catalysed by fructose-bisphosphate aldolase, class I: CD351_09155.
(9) From the product of step 7: D-Erythrose 4-phosphate + D-Fructose 6-phosphate <=> Sedoheptulose 7-phosphate + D-Glyceraldehyde 3-phosphate. Reaction R08575 (fsa), as in step 2 of module M00007.
(10) From the product of step 8: Sedoheptulose 1,7-bisphosphate <=> Sedoheptulose 7-phosphate. Sedoheptulose 1,7-bisphosphate + H2O <=> Sedoheptulose 7-phosphate + Orthophosphate (R01845, EC 3.1.3.11, 3.1.3.37). Catalysed by fructose-1,6-bisphosphatase II / sedoheptulose-1,7-bisphosphatase: glpX.
(11) Sedoheptulose 7-phosphate + D-Glyceraldehyde 3-phosphate <=> D-Ribose 5-phosphate + D-Xylulose 5-phosphate. Reaction R01641 (tkt), as in step 3 of module M00007.
(12) D-Ribose 5-phosphate <=> D-Ribulose 5-phosphate. Reaction R01056 (CD351_09550), as in step 5 of module M00007.
(13) From the product of step 11: D-Xylulose 5-phosphate <=> D-Ribulose 5-phosphate. Reaction R01529 (CD351_02575), as in step 4 of module M00007.
(14) D-Ribulose 5-phosphate <=> D-Ribulose 1,5-bisphosphate. Reaction R01523.

## Tetrahydrofolate biosynthesis, GTP => THF (module M00126, partly present)
(1) GTP <=> Formamidopyrimidine nucleoside triphosphate. GTP + H2O <=> Formamidopyrimidine nucleoside triphosphate (R00428, EC 3.5.4.16). Catalysed by GTP cyclohydrolase IA: folE (CD351_08860).
(2) Formamidopyrimidine nucleoside triphosphate <=> 2,5-Diaminopyrimidine nucleoside triphosphate. Formamidopyrimidine nucleoside triphosphate + H2O <=> 2,5-Diaminopyrimidine nucleoside triphosphate + Formate (R05046, EC 3.5.4.16). Catalysed by GTP cyclohydrolase IA: folE.
(3) 2,5-Diaminopyrimidine nucleoside triphosphate <=> 2,5-Diamino-6-(5'-triphosphoryl-3',4'-trihydroxy-2'-oxopentyl)-amino-4-oxopyrimidine (R05048, EC 3.5.4.16). Catalysed by GTP cyclohydrolase IA: folE.
(4) 2,5-Diamino-6-(5'-triphosphoryl-3',4'-trihydroxy-2'-oxopentyl)-amino-4-oxopyrimidine <=> 7,8-Dihydroneopterin 3'-triphosphate. 7,8-Dihydroneopterin 3'-triphosphate + H2O <=> 2,5-Diamino-6-(5'-triphosphoryl-3',4'-trihydroxy-2'-oxopentyl)-amino-4-oxopyrimidine (R04639, EC 3.5.4.16). Catalysed by GTP cyclohydrolase IA: folE.
(5) 7,8-Dihydroneopterin 3'-triphosphate <=> Dihydroneopterin phosphate. Reaction R04638.
(6) Dihydroneopterin phosphate <=> 7,8-Dihydroneopterin. Reaction R04621.
* Alternative to steps 5-6: 7,8-Dihydroneopterin 3'-triphosphate <=> 7,8-Dihydroneopterin. 7,8-Dihydroneopterin 3'-triphosphate + 3 H2O <=> 7,8-Dihydroneopterin + 3 Orthophosphate (R04620, EC 3.1.3.1). Catalysed by alkaline phosphatase: CD351_03135; alkaline phosphatase D: CD351_02750, CD351_06740.
(7) 7,8-Dihydroneopterin <=> 6-(Hydroxymethyl)-7,8-dihydropterin. Reaction R03504.
(8) 6-(Hydroxymethyl)-7,8-dihydropterin <=> 6-Hydroxymethyl-7,8-dihydropterin diphosphate. ATP + 6-(Hydroxymethyl)-7,8-dihydropterin <=> AMP + 6-Hydroxymethyl-7,8-dihydropterin diphosphate (R03503, EC 2.7.6.3). Catalysed by 2-amino-4-hydroxy-6-hydroxymethyldihydropteridine diphosphokinase: folK (CD351_04130).
(9) From the product of step 7: 6-(Hydroxymethyl)-7,8-dihydropterin <=> Dihydropteroate. 6-(Hydroxymethyl)-7,8-dihydropterin + 4-Aminobenzoate <=> Dihydropteroate + H2O (R03066, EC 2.5.1.15). Catalysed by dihydropteroate synthase: folP (CD351_06735).
(10) From the product of step 8: 6-Hydroxymethyl-7,8-dihydropterin diphosphate <=> Dihydropteroate. 6-Hydroxymethyl-7,8-dihydropterin diphosphate + 4-Aminobenzoate <=> Diphosphate + Dihydropteroate (R03067, EC 2.5.1.15). Catalysed by dihydropteroate synthase: folP.
(11) Dihydropteroate <=> Dihydrofolate. ATP + Dihydropteroate + L-Glutamate <=> ADP + Orthophosphate + Dihydrofolate (R02237, EC 6.3.2.12, 6.3.2.17). Catalysed by dihydrofolate synthase / folylpolyglutamate synthase: CD351_11510.
(12) Dihydrofolate <=> Tetrahydrofolate. Tetrahydrofolate + NAD+ <=> Dihydrofolate + NADH + H+ (R00936, EC 1.5.1.3). Catalysed by dihydrofolate reductase: CD351_01575. Alternatively: Tetrahydrofolate + NADP+ <=> Dihydrofolate + NADPH + H+ (R00939, EC 1.5.1.3). Catalysed by dihydrofolate reductase: CD351_01575.

## Pentose phosphate pathway (Pentose phosphate cycle) (module M00004, partly present)
(1) beta-D-Glucose 6-phosphate <=> D-Glucono-1,5-lactone 6-phosphate. Reaction R02736 (zwf), as in step 1 of module M00008. Alternatively: beta-D-Glucose 6-phosphate + NAD+ <=> D-Glucono-1,5-lactone 6-phosphate + NADH + H+ (R10907, EC 1.1.1.363). Catalysed by glucose-6-phosphate 1-dehydrogenase: zwf.
(2) D-Glucono-1,5-lactone 6-phosphate <=> 6-Phospho-D-gluconate. Reaction R02035 (CD351_14930), as in step 2 of module M00008.
(3) 6-Phospho-D-gluconate <=> D-Ribulose 5-phosphate. Reaction R01528 or R10221.
(4) D-Ribulose 5-phosphate <=> D-Xylulose 5-phosphate. Reaction R01529 (CD351_02575), as in step 4 of module M00007.
(5) From the product of step 3: D-Ribulose 5-phosphate <=> D-Ribose 5-phosphate. Reaction R01056 (CD351_09550), as in step 5 of module M00007.
(6) D-Ribose 5-phosphate + D-Xylulose 5-phosphate <=> Sedoheptulose 7-phosphate + D-Glyceraldehyde 3-phosphate. Reaction R01641 (tkt), as in step 3 of module M00007.
(7) Sedoheptulose 7-phosphate + D-Glyceraldehyde 3-phosphate <=> D-Erythrose 4-phosphate + D-Fructose 6-phosphate. Reaction R08575 (fsa), as in step 2 of module M00007.
(8) D-Erythrose 4-phosphate + D-Xylulose 5-phosphate <=> D-Fructose 6-phosphate + D-Glyceraldehyde 3-phosphate. Reaction R01067 (tkt), as in step 1 of module M00007.
(9) D-Fructose 6-phosphate <=> alpha-D-Glucose 6-phosphate. alpha-D-Glucose 6-phosphate <=> D-Fructose 6-phosphate (R13199, EC 5.3.1.9). Catalysed by glucose-6-phosphate isomerase: CD351_08705.
(10) alpha-D-Glucose 6-phosphate <=> beta-D-Glucose 6-phosphate (R02739, EC 5.3.1.9). Catalysed by glucose-6-phosphate isomerase: CD351_08705.

## Glycolysis (Embden-Meyerhof pathway), glucose => pyruvate (module M00001, partly present)
(1) alpha-D-Glucose <=> alpha-D-Glucose 6-phosphate. ATP + alpha-D-Glucose <=> ADP + alpha-D-Glucose 6-phosphate (R01786, EC 2.7.1.2). Catalysed by glucokinase: CD351_05190.
(2) alpha-D-Glucose 6-phosphate <=> D-Fructose 6-phosphate. Reaction R13199 (CD351_08705), as in step 9 of module M00004.
(3) D-Fructose 6-phosphate <=> D-Fructose 1,6-bisphosphate. Reaction R00756 or R05805.
(4) D-Fructose 1,6-bisphosphate <=> Glycerone phosphate + D-Glyceraldehyde 3-phosphate. Reaction R01068 (CD351_09155), as in step 7 of module M00003.
(5) Glycerone phosphate <=> D-Glyceraldehyde 3-phosphate. Reaction R01015 (CD351_10385), as in step 6 of module M00003.
(6) D-Glyceraldehyde 3-phosphate <=> 3-Phospho-D-glyceroyl phosphate. Reaction R01061 (gap), as in step 5 of module M00003.
(7) 3-Phospho-D-glyceroyl phosphate <=> 3-Phospho-D-glycerate. Reaction R01512 (pgk), as in step 4 of module M00003.
(8) 3-Phospho-D-glycerate <=> 2-Phospho-D-glycerate. Reaction R01518 (gpmA), as in step 3 of module M00003.
(9) 2-Phospho-D-glycerate <=> Phosphoenolpyruvate. Reaction R00658 (CD351_09645), as in step 2 of module M00003.
(10) Phosphoenolpyruvate <=> Pyruvate. ATP + Pyruvate <=> ADP + Phosphoenolpyruvate (R00200, EC 2.7.1.40). Catalysed by pyruvate kinase: pyk (CD351_00830).

## Riboflavin biosynthesis, plants and bacteria, GTP => riboflavin/FMN/FAD (module M00125, partly present)
(1) GTP <=> 2,5-Diamino-6-(5-phospho-D-ribosylamino)pyrimidin-4(3H)-one. GTP + 4 H2O <=> Formate + 2,5-Diamino-6-(5-phospho-D-ribosylamino)pyrimidin-4(3H)-one + 2 Orthophosphate (R00425, EC 3.5.4.25). Catalysed by GTP cyclohydrolase II: ribA (CD351_03125); 3,4-dihydroxy 2-butanone 4-phosphate synthase / GTP cyclohydrolase II: ribB (CD351_09660).
(2) 2,5-Diamino-6-(5-phospho-D-ribosylamino)pyrimidin-4(3H)-one <=> 5-Amino-6-(5'-phosphoribosylamino)uracil. 2,5-Diamino-6-(5-phospho-D-ribosylamino)pyrimidin-4(3H)-one + H2O <=> 5-Amino-6-(5'-phosphoribosylamino)uracil + Ammonia (R03459, EC 3.5.4.26). Catalysed by diaminohydroxyphosphoribosylaminopyrimidine deaminase / 5-amino-6-(5-phosphoribosylamino)uracil reductase: ribD (CD351_04590).
(3) 5-Amino-6-(5'-phosphoribosylamino)uracil <=> 5-Amino-6-(5'-phospho-D-ribitylamino)uracil. 5-Amino-6-(5'-phospho-D-ribitylamino)uracil + NADP+ <=> 5-Amino-6-(5'-phosphoribosylamino)uracil + NADPH + H+ (R03458, EC 1.1.1.193). Catalysed by diaminohydroxyphosphoribosylaminopyrimidine deaminase / 5-amino-6-(5-phosphoribosylamino)uracil reductase: ribD.
(4) 5-Amino-6-(5'-phospho-D-ribitylamino)uracil <=> 5-Amino-6-(1-D-ribitylamino)uracil. Reaction R07280.
(5) New starting compound: D-Ribulose 5-phosphate <=> L-3,4-Dihydroxybutan-2-one 4-phosphate. D-Ribulose 5-phosphate <=> L-3,4-Dihydroxybutan-2-one 4-phosphate + Formate (R07281, EC 4.1.99.12). Catalysed by 3,4-dihydroxy 2-butanone 4-phosphate synthase / GTP cyclohydrolase II: ribB.
(6) 5-Amino-6-(1-D-ribitylamino)uracil + L-3,4-Dihydroxybutan-2-one 4-phosphate <=> 6,7-Dimethyl-8-(D-ribityl)lumazine. 5-Amino-6-(1-D-ribitylamino)uracil + L-3,4-Dihydroxybutan-2-one 4-phosphate <=> 6,7-Dimethyl-8-(D-ribityl)lumazine + 2 H2O + Orthophosphate (R04457, EC 2.5.1.78). Catalysed by 6,7-dimethyl-8-ribityllumazine synthase: CD351_09655.
(7) 6,7-Dimethyl-8-(D-ribityl)lumazine <=> Riboflavin. 2 6,7-Dimethyl-8-(D-ribityl)lumazine <=> Riboflavin + 5-Amino-6-(1-D-ribitylamino)uracil (R00066, EC 2.5.1.9). Catalysed by riboflavin synthase: CD351_04585.
(8) Riboflavin <=> FMN. ATP + Riboflavin <=> ADP + FMN (R00549, EC 2.7.1.26). Catalysed by riboflavin kinase / FMN adenylyltransferase: ribF (CD351_01580).
(9) FMN <=> FAD. ATP + FMN <=> Diphosphate + FAD (R00161, EC 2.7.7.2). Catalysed by riboflavin kinase / FMN adenylyltransferase: ribF.

## Leucine degradation, leucine => acetoacetate + acetyl-CoA (module M00036, partly present)
(1) L-Leucine <=> 4-Methyl-2-oxopentanoate. L-Leucine + 2-Oxoglutarate <=> 4-Methyl-2-oxopentanoate + L-Glutamate (R01090, EC 2.6.1.42). Catalysed by branched-chain amino acid aminotransferase: CD351_10110, CD351_12205.
(2) 4-Methyl-2-oxopentanoate + Enzyme N6-(lipoyl)lysine => [Dihydrolipoyllysine-residue (2-methylpropanoyl)transferase] S-(3-methylbutanoyl)dihydrolipoyllysine. 4-Methyl-2-oxopentanoate + Thiamin diphosphate <=> 3-Methyl-1-hydroxybutyl-ThPP + CO2 (R07601, EC 1.2.4.4). Catalysed by 2-oxoisovalerate dehydrogenase E1 component subunit alpha: CD351_09075; 2-oxoisovalerate dehydrogenase E1 component subunit beta: CD351_09080. Then: 3-Methyl-1-hydroxybutyl-ThPP + Enzyme N6-(lipoyl)lysine <=> [Dihydrolipoyllysine-residue (2-methylpropanoyl)transferase] S-(3-methylbutanoyl)dihydrolipoyllysine + Thiamin diphosphate (R07602, EC 1.2.4.4). Catalysed by 2-oxoisovalerate dehydrogenase E1 component subunit alpha: CD351_09075; 2-oxoisovalerate dehydrogenase E1 component subunit beta: CD351_09080.
(3) [Dihydrolipoyllysine-residue (2-methylpropanoyl)transferase] S-(3-methylbutanoyl)dihydrolipoyllysine <=> 3-Methylbutanoyl-CoA + Enzyme N6-(dihydrolipoyl)lysine. 3-Methylbutanoyl-CoA + Enzyme N6-(dihydrolipoyl)lysine <=> CoA + [Dihydrolipoyllysine-residue (2-methylpropanoyl)transferase] S-(3-methylbutanoyl)dihydrolipoyllysine (R04097, EC 2.3.1.168). Catalysed by 2-oxoisovalerate dehydrogenase E2 component (dihydrolipoyl transacylase): CD351_09085.
(4) Enzyme N6-(dihydrolipoyl)lysine <=> Enzyme N6-(lipoyl)lysine. Reaction R07618 (lpdA), as in step 6 of module M00009.
(5) From the product of step 3: 3-Methylbutanoyl-CoA <=> 3-Methylcrotonyl-CoA. 3-Methylbutanoyl-CoA + FAD <=> 3-Methylcrotonyl-CoA + FADH2 (R04095, EC 1.3.8.4, 1.3.8.7). Catalysed by acyl-CoA dehydrogenase: CD351_03700, CD351_08160, CD351_10315, CD351_13800, CD351_14200, CD351_14645, CD351_14660; isovaleryl-CoA dehydrogenase: CD351_03305.
(6) 3-Methylcrotonyl-CoA <=> 3-Methylglutaconyl-CoA. ATP + 3-Methylcrotonyl-CoA + HCO3- <=> ADP + Orthophosphate + 3-Methylglutaconyl-CoA (R04138, EC 6.4.1.4). Catalysed by 3-methylcrotonyl-CoA carboxylase alpha subunit: CD351_14905; 3-methylcrotonyl-CoA carboxylase beta subunit: CD351_03315.
(7) 3-Methylglutaconyl-CoA <=> (S)-3-Hydroxy-3-methylglutaryl-CoA. Reaction R02085.
(8) (S)-3-Hydroxy-3-methylglutaryl-CoA <=> Acetoacetate. (S)-3-Hydroxy-3-methylglutaryl-CoA <=> Acetyl-CoA + Acetoacetate (R01360, EC 4.1.3.4). Catalysed by hydroxymethylglutaryl-CoA lyase: CD351_07515.

## Methionine biosynthesis, aspartate => homoserine => methionine (module M00017, partly present)
(1) L-Aspartate <=> 4-Phospho-L-aspartate. Reaction R00480 (CD351_00765), as in step 1 of module M00016.
(2) 4-Phospho-L-aspartate <=> L-Aspartate 4-semialdehyde. Reaction R02291 (CD351_11310), as in step 2 of module M00016.
(3) L-Aspartate 4-semialdehyde <=> L-Homoserine. Reaction R01773 (CD351_01395), as in step 3 of module M00018. Alternatively: Reaction R01775 (CD351_01395), as in step 3 of module M00018.
(4) L-Homoserine <=> O-Succinyl-L-homoserine. Succinyl-CoA + L-Homoserine <=> CoA + O-Succinyl-L-homoserine (R01777, EC 2.3.1.46). Catalysed by homoserine O-acetyltransferase/O-succinyltransferase: CD351_04000.
(5) O-Succinyl-L-homoserine <=> L-Cystathionine. Reaction R03260.
(6) From the product of step 3: L-Homoserine <=> O-Phospho-L-homoserine. Reaction R01771 (thrB), as in step 4 of module M00018.
(7) O-Phospho-L-homoserine <=> L-Cystathionine. Reaction R13363.
(8) L-Cystathionine <=> L-Homocysteine. L-Cystathionine + H2O <=> L-Homocysteine + Ammonia + Pyruvate (R01286, EC 4.4.1.13). Catalysed by cysteine-S-conjugate beta-lyase: metC (CD351_06240).
(9) L-Homocysteine <=> L-Methionine. 5-Methyltetrahydrofolate + L-Homocysteine <=> Tetrahydrofolate + L-Methionine (R00946, EC 2.1.1.13). Catalysed by 5-methyltetrahydrofolate--homocysteine methyltransferase: metH (CD351_15105), CD351_15110.

## Heme biosynthesis, plants and bacteria, glutamate => heme (module M00121, partly present)
(1) L-Glutamate <=> L-Glutamyl-tRNA(Glu). tRNA(Glu) + L-Glutamate + ATP <=> L-Glutamyl-tRNA(Glu) + Diphosphate + AMP (R05578, EC 6.1.1.17). Catalysed by glutamyl-tRNA synthetase: CD351_00840, CD351_10445.
(2) L-Glutamyl-tRNA(Glu) <=> (S)-4-Amino-5-oxopentanoate. Reaction R04109.
(3) (S)-4-Amino-5-oxopentanoate <=> 5-Aminolevulinate. Reaction R02272.
(4) 5-Aminolevulinate <=> Porphobilinogen. 2 5-Aminolevulinate <=> Porphobilinogen + 2 H2O (R00036, EC 4.2.1.24). Catalysed by porphobilinogen synthase: CD351_01950.
(5) Porphobilinogen <=> Hydroxymethylbilane. 4 Porphobilinogen + H2O <=> Hydroxymethylbilane + 4 Ammonia (R00084, EC 2.5.1.61). Catalysed by hydroxymethylbilane synthase: CD351_13125.
(6) Hydroxymethylbilane <=> Uroporphyrinogen III. Hydroxymethylbilane <=> Uroporphyrinogen III + H2O (R03165, EC 4.2.1.75). Catalysed by uroporphyrinogen-III synthase: CD351_13120.
(7) Uroporphyrinogen III <=> Coproporphyrinogen III. Uroporphyrinogen III <=> Coproporphyrinogen III + 4 CO2 (R03197, EC 4.1.1.37). Catalysed by uroporphyrinogen decarboxylase: CD351_02090.
(8) Coproporphyrinogen III <=> Protoporphyrinogen IX. Coproporphyrinogen III + Oxygen <=> Protoporphyrinogen IX + 2 CO2 + 2 H2O (R03220, EC 1.3.3.3). Catalysed by coproporphyrinogen III oxidase: CD351_14490. Alternatively: Coproporphyrinogen III + 2 S-Adenosyl-L-methionine <=> Protoporphyrinogen IX + 2 CO2 + 2 L-Methionine + 2 5'-Deoxyadenosine (R06895, EC 1.3.98.3). Catalysed by oxygen-independent coproporphyrinogen III oxidase: hemN (CD351_05005).
(9) Protoporphyrinogen IX <=> Protoporphyrin. Reaction R03222 or R09489 or R12605.
(10) Protoporphyrin <=> Heme. Protoporphyrin + Fe2+ <=> Heme + 2 H+ (R00310, EC 4.98.1.1). Catalysed by protoporphyrin/coproporphyrin ferrochelatase: CD351_04060.

## C5 isoprenoid biosynthesis, non-mevalonate pathway (module M00096, partly present)
(1) D-Glyceraldehyde 3-phosphate + Pyruvate <=> 1-Deoxy-D-xylulose 5-phosphate. Pyruvate + D-Glyceraldehyde 3-phosphate <=> 1-Deoxy-D-xylulose 5-phosphate + CO2 (R05636, EC 2.2.1.7). Catalysed by 1-deoxy-D-xylulose-5-phosphate synthase: CD351_02605.
(2) 1-Deoxy-D-xylulose 5-phosphate <=> 2-C-Methyl-D-erythritol 4-phosphate. 2-C-Methyl-D-erythritol 4-phosphate + NADP+ <=> 1-Deoxy-D-xylulose 5-phosphate + NADPH + H+ (R05688, EC 1.1.1.267). Catalysed by 1-deoxy-D-xylulose-5-phosphate reductoisomerase: CD351_07890.
(3) 2-C-Methyl-D-erythritol 4-phosphate <=> 4-(Cytidine 5'-diphospho)-2-C-methyl-D-erythritol. 2-C-Methyl-D-erythritol 4-phosphate + CTP <=> 4-(Cytidine 5'-diphospho)-2-C-methyl-D-erythritol + Diphosphate (R05633, EC 2.7.7.60). Catalysed by 2-C-methyl-D-erythritol 4-phosphate cytidylyltransferase / 2-C-methyl-D-erythritol 2,4-cyclodiphosphate synthase: CD351_10200.
(4) 4-(Cytidine 5'-diphospho)-2-C-methyl-D-erythritol <=> 2-Phospho-4-(cytidine 5'-diphospho)-2-C-methyl-D-erythritol. 4-(Cytidine 5'-diphospho)-2-C-methyl-D-erythritol + ATP <=> 2-Phospho-4-(cytidine 5'-diphospho)-2-C-methyl-D-erythritol + ADP (R05634, EC 2.7.1.148). Catalysed by 4-diphosphocytidyl-2-C-methyl-D-erythritol kinase: CD351_10800.
(5) 2-Phospho-4-(cytidine 5'-diphospho)-2-C-methyl-D-erythritol <=> 2-C-Methyl-D-erythritol 2,4-cyclodiphosphate. 2-Phospho-4-(cytidine 5'-diphospho)-2-C-methyl-D-erythritol <=> 2-C-Methyl-D-erythritol 2,4-cyclodiphosphate + CMP (R05637, EC 4.6.1.12). Catalysed by 2-C-methyl-D-erythritol 4-phosphate cytidylyltransferase / 2-C-methyl-D-erythritol 2,4-cyclodiphosphate synthase: CD351_10200.
(6) 2-C-Methyl-D-erythritol 2,4-cyclodiphosphate <=> 1-Hydroxy-2-methyl-2-butenyl 4-diphosphate. 2-C-Methyl-D-erythritol 2,4-cyclodiphosphate + 2 Reduced ferredoxin <=> 1-Hydroxy-2-methyl-2-butenyl 4-diphosphate + H2O + 2 Oxidized ferredoxin (R08689, EC 1.17.7.1). Catalysed by (E)-4-hydroxy-3-methylbut-2-enyl-diphosphate synthase: CD351_15440. Alternatively: 1-Hydroxy-2-methyl-2-butenyl 4-diphosphate + H2O + Oxidized flavodoxin <=> 2-C-Methyl-D-erythritol 2,4-cyclodiphosphate + Reduced flavodoxin (R10859, EC 1.17.7.3). Catalysed by (E)-4-hydroxy-3-methylbut-2-enyl-diphosphate synthase: CD351_15440.
(7) 1-Hydroxy-2-methyl-2-butenyl 4-diphosphate <=> Isopentenyl diphosphate. 1-Hydroxy-2-methyl-2-butenyl 4-diphosphate + 2 Reduced ferredoxin + 2 H+ <=> Isopentenyl diphosphate + 2 Oxidized ferredoxin + H2O (R05884, EC 1.17.7.4). Catalysed by 4-hydroxy-3-methylbut-2-en-1-yl diphosphate reductase: CD351_05860.
(8) Isopentenyl diphosphate <=> Dimethylallyl diphosphate. Reaction R01123.

## Pimeloyl-ACP biosynthesis, BioC-BioH pathway, malonyl-ACP => pimeloyl-ACP (module M00572, partly present)
(1) Malonyl-[acyl-carrier protein] <=> Malonyl-[acp] methyl ester. Reaction R09543.
(2) Malonyl-[acp] methyl ester <=> 3-Ketoglutaryl-[acp] methyl ester. Malonyl-[acp] methyl ester + Malonyl-[acyl-carrier protein] <=> 3-Ketoglutaryl-[acp] methyl ester + CO2 + Acyl-carrier protein (R10115, EC 2.3.1.179, 2.3.1.41). Catalysed by 3-oxoacyl-[acyl-carrier-protein] synthase I: CD351_10615; 3-oxoacyl-[acyl-carrier-protein] synthase II: fabF.
(3) 3-Ketoglutaryl-[acp] methyl ester <=> 3-Hydroxyglutaryl-[acp] methyl ester. 3-Ketoglutaryl-[acp] methyl ester + NADPH + H+ <=> 3-Hydroxyglutaryl-[acp] methyl ester + NADP+ (R10116, EC 1.1.1.100). Catalysed by 3-oxoacyl-[acyl-carrier protein] reductase: CD351_11040, CD351_11190, CD351_12590, CD351_13795.
(4) 3-Hydroxyglutaryl-[acp] methyl ester <=> Enoylglutaryl-[acp] methyl ester. 3-Hydroxyglutaryl-[acp] methyl ester <=> Enoylglutaryl-[acp] methyl ester + H2O (R10117, EC 4.2.1.59). Catalysed by 3-hydroxyacyl-[acyl-carrier-protein] dehydratase: fabZ.
(5) Enoylglutaryl-[acp] methyl ester <=> Glutaryl-[acp] methyl ester. Enoylglutaryl-[acp] methyl ester + NADPH + H+ <=> Glutaryl-[acp] methyl ester + NADP+ (R10118, EC 1.3.1.10). Catalysed by enoyl-[acyl-carrier protein] reductase I: CD351_01720, CD351_10610.
(6) Glutaryl-[acp] methyl ester <=> 3-Ketopimeloyl-[acp] methyl ester. Glutaryl-[acp] methyl ester + Malonyl-[acyl-carrier protein] <=> 3-Ketopimeloyl-[acp] methyl ester + CO2 + Acyl-carrier protein (R10119, EC 2.3.1.179, 2.3.1.41). Catalysed by 3-oxoacyl-[acyl-carrier-protein] synthase I: CD351_10615; 3-oxoacyl-[acyl-carrier-protein] synthase II: fabF.
(7) 3-Ketopimeloyl-[acp] methyl ester <=> 3-Hydroxypimeloyl-[acp] methyl ester. 3-Ketopimeloyl-[acp] methyl ester + NADPH + H+ <=> 3-Hydroxypimeloyl-[acp] methyl ester + NADP+ (R10120, EC 1.1.1.100). Catalysed by 3-oxoacyl-[acyl-carrier protein] reductase: CD351_11040, CD351_11190, CD351_12590, CD351_13795.
(8) 3-Hydroxypimeloyl-[acp] methyl ester <=> Enoylpimeloyl-[acp] methyl ester. 3-Hydroxypimeloyl-[acp] methyl ester <=> Enoylpimeloyl-[acp] methyl ester + H2O (R10121, EC 4.2.1.59). Catalysed by 3-hydroxyacyl-[acyl-carrier-protein] dehydratase: fabZ.
(9) Enoylpimeloyl-[acp] methyl ester <=> Pimeloyl-[acyl-carrier protein] methyl ester. Enoylpimeloyl-[acp] methyl ester + NADPH + H+ <=> Pimeloyl-[acyl-carrier protein] methyl ester + NADP+ (R10122, EC 1.3.1.10). Catalysed by enoyl-[acyl-carrier protein] reductase I: CD351_01720, CD351_10610.
(10) Pimeloyl-[acyl-carrier protein] methyl ester <=> Pimeloyl-[acyl-carrier protein]. Reaction R09725.

## PreQ1 biosynthesis, GTP => 7-Aminomethyl-7-deazaguanine (module M00988, partly present)
(1) GTP <=> Formamidopyrimidine nucleoside triphosphate. Reaction R00428 (folE), as in step 1 of module M00126.
(2) Formamidopyrimidine nucleoside triphosphate <=> 2,5-Diaminopyrimidine nucleoside triphosphate. Reaction R05046 (folE), as in step 2 of module M00126.
(3) 2,5-Diaminopyrimidine nucleoside triphosphate <=> 2,5-Diamino-6-(5'-triphosphoryl-3',4'-trihydroxy-2'-oxopentyl)-amino-4-oxopyrimidine. Reaction R05048 (folE), as in step 3 of module M00126.
(4) 2,5-Diamino-6-(5'-triphosphoryl-3',4'-trihydroxy-2'-oxopentyl)-amino-4-oxopyrimidine <=> 7,8-Dihydroneopterin 3'-triphosphate. Reaction R04639 (folE), as in step 4 of module M00126.
(5) 7,8-Dihydroneopterin 3'-triphosphate <=> 6-Carboxy-5,6,7,8-tetrahydropterin. Reaction R09959.
(6) 6-Carboxy-5,6,7,8-tetrahydropterin <=> 7-Carboxy-7-carbaguanine. 6-Carboxy-5,6,7,8-tetrahydropterin <=> 7-Carboxy-7-carbaguanine + Ammonia (R10002, EC 4.3.99.3). Catalysed by 7-carboxy-7-deazaguanine synthase: CD351_05600.
